Pathway: Cationic antimicrobial peptide (CAMP) resistance - Klebsiella pneumoniae subsp. pneumoniae KPNIH31
KEGG pathway kpy01503
Organism: Klebsiella pneumoniae subsp. pneumoniae KPNIH31 (Prokaryotes > Bacteria > Enterobacteria > Klebsiella)
Genes are placed on KEGG's reference pathway by orthology. The organism may not use every step.
Class: Human Diseases > Drug resistance: antimicrobial

[Interactions and regulation (reference wiring, genes placed by orthology)]
C18G peptide activates KPNIH31_09980 [phoQ].
KPNIH31_09980 [phoQ] activates KPNIH31_09985 [phoP].
KPNIH31_09985 [phoP] induces expression of KPNIH31_07535 [pagP], KPNIH31_24275 [arnB], KPNIH31_24270 [arnC], KPNIH31_24265 [arnA], KPNIH31_24260 [arnD], arnT, KPNIH31_24250 [arnE], KPNIH31_24245 [arnF] and KPNIH31_16660 [pmrD].
KPNIH31_16660 [pmrD] activates KPNIH31_08305 [basR].
KPNIH31_08305 [basR] induces expression of KPNIH31_24275 [arnB], KPNIH31_24270 [arnC], KPNIH31_24265 [arnA], KPNIH31_24260 [arnD], arnT, KPNIH31_24250 [arnE], KPNIH31_24245 [arnF] and KPNIH31_08310 [eptA].
KPNIH31_08300 [basS] activates KPNIH31_08305 [basR].
KPNIH31_10850 [sapA] binds KPNIH31_10845 [sapB].
KPNIH31_10835 [sapD] binds KPNIH31_10845 [sapB].
KPNIH31_10830 [sapF] binds KPNIH31_10840 [sapC].
KPNIH31_03120 [cutF] activates cpxA.
cpxA activates KPNIH31_00380 [cpxR].
KPNIH31_00380 [cpxR] induces expression of amiC/KPNIH31_02285 [amiABC]/KPNIH31_18660 [amiABC], KPNIH31_08535 [ldtA_B_C_E] group (KPNIH31_08535 [ldtA_B_C_E], KPNIH31_09850 [ldtA_B_C_E], KPNIH31_14735 [ldtA_B_C_E], KPNIH31_16615 [ldtA_B_C_E]), KPNIH31_03270 [degP], KPNIH31_00115 [dsbA]/KPNIH31_09520 [dsbA], KPNIH31_23760 [PPIA] and KPNIH31_12260 [marA].
KPNIH31_12260 [marA] induces expression of KPNIH31_06330 [acrA]/KPNIH31_07040 [acrA]/KPNIH31_25325 [acrA], KPNIH31_06325 [acrB]/KPNIH31_07045 [acrB]/KPNIH31_25330 [acrB] and KPNIH31_21965 [tolC].
KPNIH31_06330 [acrA]/KPNIH31_07040 [acrA]/KPNIH31_25325 [acrA] binds KPNIH31_06325 [acrB]/KPNIH31_07045 [acrB]/KPNIH31_25330 [acrB].
The complex of KPNIH31_06330 [acrA]/KPNIH31_07040 [acrA]/KPNIH31_25325 [acrA] + KPNIH31_06325 [acrB]/KPNIH31_07045 [acrB]/KPNIH31_25330 [acrB] binds KPNIH31_21965 [tolC].
KPNIH31_03180 [lpxA] activates KDO2-lipid A.

[Genes]
KPNIH31_09980: sensor protein PhoQ [K07637; EC 2.7.13.3]
KPNIH31_09985: transcriptional regulator [K07660]
KPNIH31_24575: phosphoethanolamine transferase [K12975; EC 2.7.8.42]
KPNIH31_07535: lipid A palmitoyltransferase [K12973; EC 2.3.1.251]
KPNIH31_24275: UDP-4-amino-4-deoxy-L-arabinose-oxoglutarate aminotransferase [K07806; EC 2.6.1.87]
KPNIH31_24270: UDP phosphate 4-deoxy-4-formamido-L-arabinose transferase [K10012; EC 2.4.2.53]
KPNIH31_24265: UDP-4-amino-4-deoxy-L-arabinose formyltransferase [K10011; EC 2.1.2.13, 1.1.1.305]
KPNIH31_24260: 4-deoxy-4-formamido-L-arabinose-phospho-UDP deformylase [K13014; EC 3.5.1.-]
arnT (KPNIH31_24255): 4-amino-4-deoxy-L-arabinose transferase [K07264; EC 2.4.2.43]
KPNIH31_24250: 4-amino-4-deoxy-L-arabinose-phospho-UDP flippase [K12962]
KPNIH31_24245: 4-amino-4-deoxy-L-arabinose-phospho-UDP flippase [K12963]
KPNIH31_16660: histidine kinase [K19238]
KPNIH31_08300: sensor protein BasS/PmrB [K07643; EC 2.7.13.3]
KPNIH31_08305: transcriptional regulator [K07771]
KPNIH31_08310: hydrolase [K03760; EC 2.7.8.43]
KPNIH31_10850: peptide ABC transporter substrate-binding protein [K19226]
KPNIH31_10845: peptide ABC transporter permease [K19227]
KPNIH31_10840: peptide ABC transporter permease [K19228]
KPNIH31_10835: peptide ABC transporter ATP-binding protein [K19229]
KPNIH31_10830: peptide ABC transporter ATP-binding protein [K19230]
KPNIH31_03120: copper homeostasis protein [K06079]
cpxA (KPNIH31_00375): two-component sensor protein [K07640; EC 2.7.13.3]
KPNIH31_00380: transcriptional regulator [K07662]
KPNIH31_02285: N-acetylmuramoyl-l-alanine amidase II [K01448; EC 3.5.1.28]
KPNIH31_18660: N-acetylmuramoyl-l-alanine amidase I [K01448; EC 3.5.1.28]
amiC (KPNIH31_20835): N-acetylmuramoyl-L-alanine amidase [K01448; EC 3.5.1.28]
KPNIH31_08535: L,D-transpeptidase [K19236]
KPNIH31_09850: peptigoglycan-binding protein LysM [K19236]
KPNIH31_14735: murein L,D-transpeptidase [K19236]
KPNIH31_16615: L,D-transpeptidase [K19236]
KPNIH31_03270: serine endoprotease [K04771; EC 3.4.21.107]
KPNIH31_00115: protein disulfide isomerase [K03673; EC 1.8.4.15]
KPNIH31_09520: DSBA oxidoreductase [K03673; EC 1.8.4.15]
KPNIH31_23760: peptidylprolyl isomerase [K03767; EC 5.2.1.8]
KPNIH31_12260: transcriptional regulator [K13632]
KPNIH31_06330: multidrug transporter [K03585]
KPNIH31_07040: RND transporter MFP subunit [K03585]
KPNIH31_25325: acriflavine resistance protein E [K03585]
KPNIH31_06325: multidrug transporter [K18138]
KPNIH31_07045: multidrug RND transporter [K18138]
KPNIH31_25330: multidrug transporter [K18138]
KPNIH31_21965: membrane protein [K12340]
KPNIH31_03180: UDP-N-acetylglucosamine acyltransferase [K00677; EC 2.3.1.129]
